Metabolic pathways - Klebsiella terrigena (part 4 of 10)
KEGG pathway rtg01100
Organism: Klebsiella terrigena (Prokaryotes > Bacteria > Enterobacteria > Klebsiella)
The steps and any description are KEGG's general ones. This genome's genes are matched to them by orthology.

Polyamine biosynthesis, arginine => agmatine => putrescine => spermidine (module M00133, complete in this genome):
Step 1: L-Arginine <=> Agmatine. L-Arginine <=> Agmatine + CO2 (R00566, EC 4.1.1.19). Catalysed by arginine decarboxylase: speA (NCTC13098_01019).
Step 2: Agmatine <=> Putrescine. Agmatine + H2O <=> Putrescine + Urea (R01157, EC 3.5.3.11). Catalysed by agmatinase: speB_1 (NCTC13098_01020), speB_2 (NCTC13098_04498).
Step 3: New starting compound: S-Adenosyl-L-methionine <=> S-Adenosylmethioninamine. Reaction R00178 (speD_2), as in step 2 of module M00034.
Step 4: S-Adenosylmethioninamine + Putrescine <=> Spermidine. Reaction R01920 (speE), as in step 3 of module M00034.

CMP-KDO biosynthesis, ribulose-5P => CMP-KDO (module M00063, complete in this genome):
Step 1: D-Ribulose 5-phosphate <=> D-Arabinose 5-phosphate. D-Arabinose 5-phosphate <=> D-Ribulose 5-phosphate (R01530, EC 5.3.1.13). Catalysed by arabinose-5-phosphate isomerase: kdsD (NCTC13098_00674).
Step 2: D-Arabinose 5-phosphate <=> 3-Deoxy-D-manno-octulosonate 8-phosphate. 3-Deoxy-D-manno-octulosonate 8-phosphate + Orthophosphate <=> Phosphoenolpyruvate + D-Arabinose 5-phosphate + H2O (R03254, EC 2.5.1.55). Catalysed by 2-dehydro-3-deoxyphosphooctonate aldolase (KDO 8-P synthase): kdsA_1 (NCTC13098_02989).
Step 3: 3-Deoxy-D-manno-octulosonate 8-phosphate <=> 3-Deoxy-D-manno-octulosonate. 3-Deoxy-D-manno-octulosonate 8-phosphate + H2O <=> 3-Deoxy-D-manno-octulosonate + Orthophosphate (R03350, EC 3.1.3.45). Catalysed by 3-deoxy-D-manno-octulosonate 8-phosphate phosphatase (KDO 8-P phosphatase): kdsC (NCTC13098_00673).
Step 4: 3-Deoxy-D-manno-octulosonate <=> CMP-3-deoxy-D-manno-octulosonate. CTP + 3-Deoxy-D-manno-octulosonate <=> Diphosphate + CMP-3-deoxy-D-manno-octulosonate (R03351, EC 2.7.7.38). Catalysed by 3-deoxy-manno-octulosonate cytidylyltransferase (CMP-KDO synthetase): kdsB (NCTC13098_05031).

Formaldehyde assimilation, ribulose monophosphate pathway (module M00345, complete in this genome):
Step 1: D-Ribulose 5-phosphate + Formaldehyde <=> D-arabino-Hex-3-ulose 6-phosphate (R05338, EC 4.1.2.43). Catalysed by 3-hexulose-6-phosphate synthase: NCTC13098_03929.
Step 2: D-arabino-Hex-3-ulose 6-phosphate <=> D-Fructose 6-phosphate (R05339, EC 5.3.1.27). Catalysed by 6-phospho-3-hexuloisomerase: hxlB (NCTC13098_03928).
Step 3: D-Fructose 6-phosphate <=> D-Fructose 1,6-bisphosphate. Reaction R00756 (pfkA_1, pfkA_2, pfkB), as in step 3 of module M00001.
Step 4: D-Fructose 1,6-bisphosphate <=> D-Glyceraldehyde 3-phosphate. Reaction R01068 (fbaA, fba, fbaB_1), as in step 4 of module M00001.

Histidine degradation, histidine => N-formiminoglutamate => glutamate (module M00045, complete in this genome):
Step 1: L-Histidine <=> Urocanate. L-Histidine <=> Urocanate + Ammonia (R01168, EC 4.3.1.3). Catalysed by histidine ammonia-lyase: hutH_2 (NCTC13098_05239).
Step 2: Urocanate <=> 4-Imidazolone-5-propanoate. 4-Imidazolone-5-propanoate <=> Urocanate + H2O (R02914, EC 4.2.1.49). Catalysed by urocanate hydratase: hutU (NCTC13098_05240).
Step 3: 4-Imidazolone-5-propanoate <=> N-Formimino-L-glutamate. 4-Imidazolone-5-propanoate + H2O <=> N-Formimino-L-glutamate (R02288, EC 3.5.2.7). Catalysed by imidazolonepropionase: hutI (NCTC13098_05243).
Step 4: N-Formimino-L-glutamate <=> N-Formyl-L-glutamate. Reaction R02286. No gene is listed for this step.
Step 5: N-Formyl-L-glutamate <=> L-Glutamate. Reaction R00525. No gene is listed for this step.
  Alternative to steps 4-5: N-Formimino-L-glutamate <=> L-Glutamate. N-Formimino-L-glutamate + H2O <=> L-Glutamate + Formamide (R02285, EC 3.5.3.8). Catalysed by formiminoglutamase: hutG (NCTC13098_05242).

Glycine cleavage system (module M00621, complete in this genome):
Step 1: Glycine + Lipoylprotein <=> [Protein]-S8-aminomethyldihydrolipoyllysine + CO2 (R03425, EC 1.4.4.2). Catalysed by glycine cleavage system P protein (glycine dehydrogenase): gcvP_2 (NCTC13098_01062).
Step 2: [Protein]-S8-aminomethyldihydrolipoyllysine + Tetrahydrofolate <=> Dihydrolipoylprotein + 5,10-Methylenetetrahydrofolate + Ammonia (R04125, EC 2.1.2.10). Catalysed by glycine cleavage system T protein (aminomethyltransferase): gcvT (NCTC13098_01059).
Step 3: Dihydrolipoylprotein <=> Lipoylprotein. Dihydrolipoylprotein + NAD+ <=> Lipoylprotein + NADH + H+ (R03815, EC 1.8.1.4). Catalysed by dihydrolipoyl dehydrogenase: lpdA.
Step 4: From the substrate of step 2: Glycine + Tetrahydrofolate <=> Ammonia + 5,10-Methylenetetrahydrofolate. Glycine + Tetrahydrofolate + NAD+ <=> 5,10-Methylenetetrahydrofolate + Ammonia + CO2 + NADH + H+ (R01221, EC 1.4.1.27). Catalysed by glycine cleavage system P protein (glycine dehydrogenase): gcvP_2; dihydrolipoyl dehydrogenase: lpdA; glycine cleavage system T protein (aminomethyltransferase): gcvT; glycine cleavage system H protein: gcvH (NCTC13098_01060).

Galactose degradation, Leloir pathway, galactose => alpha-D-glucose-1P (module M00632, complete in this genome):
Step 1: D-Galactose <=> alpha-D-Galactose (R10619, EC 5.1.3.3). Catalysed by aldose 1-epimerase: galM (NCTC13098_05259).
Step 2: alpha-D-Galactose <=> alpha-D-Galactose 1-phosphate. ATP + alpha-D-Galactose <=> ADP + alpha-D-Galactose 1-phosphate (R01092, EC 2.7.1.6). Catalysed by galactokinase: galK (NCTC13098_05258).
Step 3: alpha-D-Galactose 1-phosphate + UDP-glucose <=> UDP-alpha-D-galactose + D-Glucose 1-phosphate. UDP-glucose + alpha-D-Galactose 1-phosphate <=> D-Glucose 1-phosphate + UDP-alpha-D-galactose (R00955, EC 2.7.7.12). Catalysed by UDPglucose--hexose-1-phosphate uridylyltransferase: galT (NCTC13098_05257).
Step 4: UDP-alpha-D-galactose <=> UDP-glucose. UDP-glucose <=> UDP-alpha-D-galactose (R00291, EC 5.1.3.2). Catalysed by UDP-glucose 4-epimerase: galE (NCTC13098_05256).

Catechol ortho-cleavage, catechol => 3-oxoadipate (module M00568, complete in this genome):
Step 1: Catechol <=> cis,cis-Muconate. Catechol + Oxygen <=> cis,cis-Muconate (R00817, EC 1.13.11.1). Catalysed by catechol 1,2-dioxygenase: catA (NCTC13098_03819).
Step 2: cis,cis-Muconate <=> (S)-5-Oxo-2,5-dihydrofuran-2-acetate (R06989, EC 5.5.1.1). Catalysed by muconate cycloisomerase: catB (NCTC13098_03821).
Step 3: (S)-5-Oxo-2,5-dihydrofuran-2-acetate <=> 2-Oxo-2,3-dihydrofuran-5-acetate (R06990, EC 5.3.3.4). Catalysed by muconolactone D-isomerase: catC (NCTC13098_03820).
Step 4: 2-Oxo-2,3-dihydrofuran-5-acetate <=> 3-Oxoadipate. 2-Oxo-2,3-dihydrofuran-5-acetate + H2O <=> 3-Oxoadipate (R02991, EC 3.1.1.24). Catalysed by 3-oxoadipate enol-lactonase: catD_1 (NCTC13098_03386).

Leucine biosynthesis, 2-oxoisovalerate => 2-oxoisocaproate (module M00432, complete in this genome):
Step 1: 3-Methyl-2-oxobutanoic acid + Acetyl-CoA <=> alpha-Isopropylmalate. alpha-Isopropylmalate + CoA <=> Acetyl-CoA + 3-Methyl-2-oxobutanoic acid + H2O (R01213, EC 2.3.3.13). Catalysed by 2-isopropylmalate synthase: leuA_3 (NCTC13098_01556), leuA_6 (NCTC13098_06222).
Step 2: alpha-Isopropylmalate => (2R,3S)-3-Isopropylmalate. alpha-Isopropylmalate <=> 2-Isopropylmaleate + H2O (R03968, EC 4.2.1.33). Catalysed by 3-isopropylmalate/(R)-2-methylmalate dehydratase large subunit: leuC (NCTC13098_06225); 3-isopropylmalate/(R)-2-methylmalate dehydratase small subunit: leuD1 (NCTC13098_06226). Then: (2R,3S)-3-Isopropylmalate <=> 2-Isopropylmaleate + H2O (R04001, EC 4.2.1.33). Catalysed by 3-isopropylmalate/(R)-2-methylmalate dehydratase large subunit: leuC; 3-isopropylmalate/(R)-2-methylmalate dehydratase small subunit: leuD1.
Step 3: (2R,3S)-3-Isopropylmalate <=> 4-Methyl-2-oxopentanoate. (2R,3S)-3-Isopropylmalate + NAD+ <=> (2S)-2-Isopropyl-3-oxosuccinate + NADH + H+ (R04426, EC 1.1.1.85). Catalysed by 3-isopropylmalate dehydrogenase: leuB (NCTC13098_06224). Then: 4-Methyl-2-oxopentanoate + CO2 <=> (2S)-2-Isopropyl-3-oxosuccinate (R01652). Non-enzymatic.

Fatty acid biosynthesis, initiation (module M00082, complete in this genome):
Step 1: Acetyl-CoA <=> Malonyl-CoA. ATP + Acetyl-CoA + HCO3- <=> ADP + Orthophosphate + Malonyl-CoA (R00742, EC 6.4.1.2). Catalysed by acetyl-CoA carboxylase, biotin carboxylase subunit: accC (NCTC13098_00604); acetyl-CoA carboxylase carboxyl transferase subunit alpha: accA (NCTC13098_06063); acetyl-CoA carboxylase carboxyl transferase subunit beta: accD_1 (NCTC13098_01937); acetyl-CoA carboxylase biotin carboxyl carrier protein: accB (NCTC13098_00605).
Step 2: Malonyl-CoA <=> Malonyl-[acyl-carrier protein]. Malonyl-CoA + Acyl-carrier protein <=> CoA + Malonyl-[acyl-carrier protein] (R01626, EC 2.3.1.39). Catalysed by [acyl-carrier-protein] S-malonyltransferase: fabD_2 (NCTC13098_04455).
Step 3: From the substrate of step 1: Acetyl-CoA <=> Acetyl-[acyl-carrier protein]. Reaction R01624. No gene is listed for this step.
Step 4: Acetyl-[acyl-carrier protein] + Malonyl-[acyl-carrier protein] <=> Acetoacetyl-[acp]. Reaction R04355 (fabF_2, fabB_1, fabF_1, fabF_3), as in step 1 of module M00083.
  Alternative to steps 3-4: Acetyl-CoA + Malonyl-[acyl-carrier protein] <=> Acetoacetyl-[acp]. Acetyl-CoA + Malonyl-[acyl-carrier protein] <=> Acetoacetyl-[acp] + CoA + CO2 (R10707, EC 2.3.1.180). Catalysed by 3-oxoacyl-[acyl-carrier-protein] synthase III: fabH (NCTC13098_04456).

Pyruvate oxidation, pyruvate => acetyl-CoA (module M00307, complete in this genome):
Step 1: Pyruvate + Thiamin diphosphate => 2-(alpha-Hydroxyethyl)thiamine diphosphate. Pyruvate + Thiamin diphosphate <=> 2-(alpha-Hydroxyethyl)thiamine diphosphate + CO2 (R00014, EC 2.2.1.6). Catalysed by acetolactate synthase I/II/III large subunit: ilvB_1, ilvB_2, budB_2, ilvI_1, ilvG; acetolactate synthase I/III small subunit: ilvN, ilvH; acetolactate synthase II small subunit: ilvM.
Step 2: 2-(alpha-Hydroxyethyl)thiamine diphosphate + Enzyme N6-(lipoyl)lysine => [Dihydrolipoyllysine-residue acetyltransferase] S-acetyldihydrolipoyllysine + Thiamin diphosphate. Reaction R03270. No gene is listed for this step.
Step 3: [Dihydrolipoyllysine-residue acetyltransferase] S-acetyldihydrolipoyllysine => Acetyl-CoA + Enzyme N6-(dihydrolipoyl)lysine. Acetyl-CoA + Enzyme N6-(dihydrolipoyl)lysine <=> CoA + [Dihydrolipoyllysine-residue acetyltransferase] S-acetyldihydrolipoyllysine (R02569, EC 2.3.1.12). Catalysed by pyruvate dehydrogenase E2 component (dihydrolipoyllysine-residue acetyltransferase): aceF (NCTC13098_06165).
  Alternative to steps 1-3: Pyruvate <=> Acetyl-CoA. Pyruvate + CoA + NAD+ <=> Acetyl-CoA + CO2 + NADH + H+ (R00209, EC 1.2.1.104). Catalysed by dihydrolipoyl dehydrogenase: lpdA; pyruvate dehydrogenase E2 component (dihydrolipoyllysine-residue acetyltransferase): aceF. Alternatively: 2 Reduced ferredoxin + Acetyl-CoA + CO2 + 2 H+ <=> 2 Oxidized ferredoxin + Pyruvate + CoA (R01196, EC 1.2.7.1). Catalysed by pyruvate-ferredoxin/flavodoxin oxidoreductase: porA_1 (NCTC13098_03604). Alternatively: Pyruvate + CoA + Oxidized flavodoxin <=> Acetyl-CoA + CO2 + Reduced flavodoxin (R10866, EC 1.2.8.1). Catalysed by pyruvate-ferredoxin/flavodoxin oxidoreductase: porA_1.
Step 4: Enzyme N6-(dihydrolipoyl)lysine <=> Enzyme N6-(lipoyl)lysine. Reaction R07618 (lpdA), as in step 6 of module M00009.

Glycogen biosynthesis, glucose-1P => glycogen/starch (module M00854, complete in this genome):
Step 1: D-Glucose 1-phosphate <=> UDP-glucose. UTP + D-Glucose 1-phosphate <=> Diphosphate + UDP-glucose (R00289, EC 2.7.7.9). Catalysed by UTP--glucose-1-phosphate uridylyltransferase: galF (NCTC13098_02320), galU (NCTC13098_03031).
Step 2: UDP-glucose <=> Amylose. Reaction R00292. No gene is listed for this step.
Step 3: From the substrate of step 1: D-Glucose 1-phosphate <=> ADP-glucose. ATP + D-Glucose 1-phosphate <=> Diphosphate + ADP-glucose (R00948, EC 2.7.7.27). Catalysed by glucose-1-phosphate adenylyltransferase: glgC_2 (NCTC13098_00406), glgC_3 (NCTC13098_03681).
Step 4: ADP-glucose <=> Amylose. ADP-glucose + Amylose <=> ADP + Amylose (R02421, EC 2.4.1.21). Catalysed by starch synthase: glgA_2 (NCTC13098_00408), glgA_3 (NCTC13098_03680).
Step 5: Amylose <=> Starch (R02110, EC 2.4.1.18). Catalysed by 1,4-alpha-glucan branching enzyme: glgB_1 (NCTC13098_00401), glgB_3 (NCTC13098_03682).

Lipoic acid biosynthesis, plants and bacteria, octanoyl-ACP => dihydrolipoyl-E2/H (module M00881, complete in this genome):
Step 1: Octanoyl-[acp] <=> [Lipoyl-carrier protein E2]-N6-octanoyl-L-lysine. Octanoyl-[acp] + Lipoyl-carrier protein E2 <=> [Lipoyl-carrier protein E2]-N6-octanoyl-L-lysine + Acyl-carrier protein (R12427, EC 2.3.1.181). Catalysed by lipoyl(octanoyl) transferase: lipB (NCTC13098_05366).
Step 2: [Lipoyl-carrier protein E2]-N6-octanoyl-L-lysine <=> Enzyme N6-(dihydrolipoyl)lysine. [Lipoyl-carrier protein E2]-N6-octanoyl-L-lysine + [Fe-S] cluster scaffold protein carrying a [4Fe-4S]2+ cluster + 2 S-Adenosyl-L-methionine + 2 Reduced [2Fe-2S] ferredoxin + 8 H+ <=> Enzyme N6-(dihydrolipoyl)lysine + [Fe-S] cluster scaffold protein + 2 Hydrogen sulfide + 4 Fe2+ + 2 L-Methionine + 2 5'-Deoxyadenosine + 2 Oxidized [2Fe-2S] ferredoxin (R12423, EC 2.8.1.8). Catalysed by lipoyl synthase: lipA_2 (NCTC13098_05369).
Step 3: From the substrate of step 1: Octanoyl-[acp] <=> [Glycine cleavage system H]-N6-octanoyl-L-lysine. Octanoyl-[acp] + Glycine cleavage system H <=> [Glycine cleavage system H]-N6-octanoyl-L-lysine + Acyl-carrier protein (R12428, EC 2.3.1.181). Catalysed by lipoyl(octanoyl) transferase: lipB.
Step 4: [Glycine cleavage system H]-N6-octanoyl-L-lysine <=> Dihydrolipoylprotein. [Glycine cleavage system H]-N6-octanoyl-L-lysine + [Fe-S] cluster scaffold protein carrying a [4Fe-4S]2+ cluster + 2 S-Adenosyl-L-methionine + 2 Reduced [2Fe-2S] ferredoxin + 8 H+ <=> Dihydrolipoylprotein + [Fe-S] cluster scaffold protein + 2 Hydrogen sulfide + 4 Fe2+ + 2 L-Methionine + 2 5'-Deoxyadenosine + 2 Oxidized [2Fe-2S] ferredoxin (R12424, EC 2.8.1.8). Catalysed by lipoyl synthase: lipA_2.

Thiamine salvage pathway, HMP/HET => TMP (module M00899, complete in this genome):
Step 1: 5-(2-Hydroxyethyl)-4-methylthiazole <=> 4-Methyl-5-(2-phosphooxyethyl)thiazole. ATP + 5-(2-Hydroxyethyl)-4-methylthiazole <=> ADP + 4-Methyl-5-(2-phosphooxyethyl)thiazole (R04448, EC 2.7.1.50). Catalysed by hydroxyethylthiazole kinase: thiM (NCTC13098_02214).
Step 2: New starting compound: 4-Amino-5-hydroxymethyl-2-methylpyrimidine <=> 4-Amino-2-methyl-5-(phosphooxymethyl)pyrimidine. ATP + 4-Amino-5-hydroxymethyl-2-methylpyrimidine <=> ADP + 4-Amino-2-methyl-5-(phosphooxymethyl)pyrimidine (R03471, EC 2.7.1.49). Catalysed by hydroxymethylpyrimidine/phosphomethylpyrimidine kinase: thiD.
Step 3: 4-Amino-2-methyl-5-(phosphooxymethyl)pyrimidine <=> 4-Amino-5-hydroxymethyl-2-methylpyrimidine diphosphate. Reaction R04509 (thiD), as in step 7 of module M00127.
Step 4: 4-Amino-5-hydroxymethyl-2-methylpyrimidine diphosphate + 4-Methyl-5-(2-phosphooxyethyl)thiazole <=> Thiamin monophosphate. 4-Amino-5-hydroxymethyl-2-methylpyrimidine diphosphate + 4-Methyl-5-(2-phosphooxyethyl)thiazole <=> Diphosphate + Thiamin monophosphate (R03223, EC 2.5.1.3). Catalysed by thiamine-phosphate pyrophosphorylase: thiE.

dTDP-D-Fuc4NAc biosynthesis, Glc-1P => dTDP-D-Fuc4NAc (module M01025, complete in this genome):
Step 1: D-Glucose 1-phosphate <=> dTDP-glucose. dTTP + D-Glucose 1-phosphate <=> Diphosphate + dTDP-glucose (R02328, EC 2.7.7.24). Catalysed by glucose-1-phosphate thymidylyltransferase: rmlA2 (NCTC13098_02330).
Step 2: dTDP-glucose <=> dTDP-4-oxo-6-deoxy-D-glucose. dTDP-glucose <=> dTDP-4-oxo-6-deoxy-D-glucose + H2O (R06513, EC 4.2.1.46). Catalysed by dTDP-glucose 4,6-dehydratase: rffG_1 (NCTC13098_02329).
Step 3: dTDP-4-oxo-6-deoxy-D-glucose <=> dTDP-4-amino-4,6-dideoxy-D-galactose. dTDP-4-amino-4,6-dideoxy-D-galactose + 2-Oxoglutarate <=> dTDP-4-oxo-6-deoxy-D-glucose + L-Glutamate (R04438, EC 2.6.1.59). Catalysed by dTDP-4-amino-4,6-dideoxygalactose transaminase: arnB_2 (NCTC13098_07036).
Step 4: dTDP-4-amino-4,6-dideoxy-D-galactose <=> dTDP-4-acetamido-4,6-dideoxy-alpha-D-galactose. Acetyl-CoA + dTDP-4-amino-4,6-dideoxy-D-galactose <=> CoA + dTDP-4-acetamido-4,6-dideoxy-alpha-D-galactose (R10142, EC 2.3.1.210). Catalysed by dTDP-4-amino-4,6-dideoxy-D-galactose acyltransferase: NCTC13098_07037.

Serine biosynthesis, glycerate-3P => serine (module M00020, complete in this genome):
Step 1: 3-Phospho-D-glycerate <=> 3-Phosphonooxypyruvate. 3-Phospho-D-glycerate + NAD+ <=> 3-Phosphonooxypyruvate + NADH + H+ (R01513, EC 1.1.1.95). Catalysed by D-3-phosphoglycerate dehydrogenase / 2-oxoglutarate reductase: serA (NCTC13098_01047), NCTC13098_05402.
Step 2: 3-Phosphonooxypyruvate <=> O-Phospho-L-serine. O-Phospho-L-serine + 2-Oxoglutarate <=> 3-Phosphonooxypyruvate + L-Glutamate (R04173, EC 2.6.1.52). Catalysed by phosphoserine aminotransferase: serC_1.
Step 3: O-Phospho-L-serine <=> L-Serine. O-Phospho-L-serine + H2O <=> L-Serine + Orthophosphate (R00582, EC 3.1.3.3). Catalysed by phosphoserine phosphatase: serB (NCTC13098_06349).

Phenylalanine biosynthesis, chorismate => phenylpyruvate => phenylalanine (module M00024, complete in this genome):
Step 1: Chorismate <=> Prephenate (R01715, EC 5.4.99.5). Catalysed by chorismate mutase / prephenate dehydratase: pheA (NCTC13098_01671); chorismate mutase / prephenate dehydrogenase: tyrA_1 (NCTC13098_01668).
Step 2: Prephenate <=> Phenylpyruvate. Prephenate <=> Phenylpyruvate + H2O + CO2 (R01373, EC 4.2.1.51, 4.2.1.91). Catalysed by cyclohexadienyl dehydratase: pheC (NCTC13098_01601); chorismate mutase / prephenate dehydratase: pheA.
Step 3: Phenylpyruvate <=> L-Phenylalanine. L-Phenylalanine + 2-Oxoglutarate <=> Phenylpyruvate + L-Glutamate (R00694, EC 2.6.1.1, 2.6.1.57, 2.6.1.9). Catalysed by aspartate aminotransferase: NCTC13098_04882; aspartate aminotransferase: aspC_2 (NCTC13098_05020); histidinol-phosphate aminotransferase: hisC; aromatic-amino-acid transaminase: tyrB.

Tyrosine biosynthesis, chorismate => HPP => tyrosine (module M00025, complete in this genome):
Step 1: Chorismate <=> Prephenate. Reaction R01715 (pheA, tyrA_1), as in step 1 of module M00024.
Step 2: Prephenate <=> 3-(4-Hydroxyphenyl)pyruvate. Prephenate + NAD+ <=> 3-(4-Hydroxyphenyl)pyruvate + CO2 + NADH + H+ (R01728, EC 1.3.1.12). Catalysed by chorismate mutase / prephenate dehydrogenase: tyrA_1.
Step 3: 3-(4-Hydroxyphenyl)pyruvate <=> L-Tyrosine. L-Tyrosine + 2-Oxoglutarate <=> 3-(4-Hydroxyphenyl)pyruvate + L-Glutamate (R00734, EC 2.6.1.1, 2.6.1.57, 2.6.1.9). Catalysed by aspartate aminotransferase: NCTC13098_04882; aspartate aminotransferase: aspC_2; histidinol-phosphate aminotransferase: hisC; aromatic-amino-acid transaminase: tyrB.

Proline biosynthesis, glutamate => proline (module M00015, complete in this genome):
Step 1: L-Glutamate <=> L-Glutamyl 5-phosphate. ATP + L-Glutamate <=> ADP + L-Glutamyl 5-phosphate (R00239, EC 2.7.2.11). Catalysed by glutamate 5-kinase: proB (NCTC13098_05924).
Step 2: L-Glutamyl 5-phosphate <=> L-Glutamate 5-semialdehyde. L-Glutamate 5-semialdehyde + Orthophosphate + NADP+ <=> L-Glutamyl 5-phosphate + NADPH + H+ (R03313, EC 1.2.1.41). Catalysed by glutamate-5-semialdehyde dehydrogenase: proA (NCTC13098_05925).
Step 3: L-Glutamate 5-semialdehyde <=> (S)-1-Pyrroline-5-carboxylate. L-Glutamate 5-semialdehyde <=> (S)-1-Pyrroline-5-carboxylate + H2O (R03314). Non-enzymatic.
Step 4: (S)-1-Pyrroline-5-carboxylate <=> L-Proline. L-Proline + NADP+ <=> (S)-1-Pyrroline-5-carboxylate + NADPH + H+ (R01251, EC 1.5.1.2). Catalysed by pyrroline-5-carboxylate reductase: proC_1 (NCTC13098_03638), proC_2 (NCTC13098_05868).

Assimilatory nitrate reduction, nitrate => ammonia (module M00531, complete in this genome):
Step 1: Nitrate <=> Nitrite. Nitrite + Acceptor + H2O <=> Nitrate + Reduced acceptor (R00798, EC 1.7.99.-). Catalysed by nitrate reductase / nitrite oxidoreductase, alpha subunit: narG (NCTC13098_03014); nitrate reductase / nitrite oxidoreductase, beta subunit: narH (NCTC13098_03015); assimilatory nitrate reductase catalytic subunit: narB_1 (NCTC13098_03003); nitrate reductase gamma subunit: narI (NCTC13098_03017).
Step 2: Nitrite <=> Ammonia. Ammonia + 3 NAD+ + 2 H2O <=> Nitrite + 3 NADH + 3 H+ (R00787, EC 1.7.1.15, 1.7.1.4). Catalysed by nitrite reductase [NAD(P)H]: norW_2 (NCTC13098_03001); nitrite reductase (NADH) large subunit: rubB (NCTC13098_00465); nitrite reductase (NADH) small subunit: nirD_1 (NCTC13098_00463). Alternatively: Ammonia + 3 NADP+ + 2 H2O <=> Nitrite + 3 NADPH + 3 H+ (R00789, EC 1.7.1.4). Catalysed by nitrite reductase [NAD(P)H]: norW_2.

Phosphatidylethanolamine (PE) biosynthesis, PA => PS => PE (module M00093, complete in this genome):
Step 1: Phosphatidate <=> CDP-diacylglycerol. CTP + Phosphatidate <=> Diphosphate + CDP-diacylglycerol (R01799, EC 2.7.7.41). Catalysed by phosphatidate cytidylyltransferase: cdsA (NCTC13098_06078).
Step 2: CDP-diacylglycerol <=> Phosphatidylserine. CDP-diacylglycerol + L-Serine <=> CMP + Phosphatidylserine (R01800, EC 2.7.8.8). Catalysed by CDP-diacylglycerol---serine O-phosphatidyltransferase: pssA (NCTC13098_01685).
Step 3: Phosphatidylserine <=> Phosphatidylethanolamine. Phosphatidylserine <=> Phosphatidylethanolamine + CO2 (R02055, EC 4.1.1.65). Catalysed by phosphatidylserine decarboxylase: psd (NCTC13098_06725).

Arginine biosynthesis, ornithine => arginine (module M00844, complete in this genome):
Step 1: Carbamoyl phosphate + L-Ornithine <=> L-Citrulline. Carbamoyl phosphate + L-Ornithine <=> Orthophosphate + L-Citrulline (R01398, EC 2.1.3.3). Catalysed by ornithine carbamoyltransferase: argI_2 (NCTC13098_06608).
Step 2: L-Citrulline + L-Aspartate <=> N-(L-Arginino)succinate. ATP + L-Citrulline + L-Aspartate <=> AMP + Diphosphate + N-(L-Arginino)succinate (R01954, EC 6.3.4.5). Catalysed by argininosuccinate synthase: argG_2 (NCTC13098_00708).
Step 3: N-(L-Arginino)succinate <=> L-Arginine + Fumarate. N-(L-Arginino)succinate <=> Fumarate + L-Arginine (R01086, EC 4.3.2.1). Catalysed by argininosuccinate lyase: argH_2 (NCTC13098_07083).

Cysteine biosynthesis, serine => cysteine (module M00021, complete in this genome):
Step 1: L-Serine <=> O-Acetyl-L-serine. L-Serine + Acetyl-CoA <=> O-Acetyl-L-serine + CoA (R00586, EC 2.3.1.30). Catalysed by serine O-acetyltransferase: cysE_1 (NCTC13098_00160), cysE_3 (NCTC13098_02572).
Step 2: O-Acetyl-L-serine + Hydrogen sulfide <=> L-Cysteine. O-Acetyl-L-serine + Hydrogen sulfide <=> L-Cysteine + Acetate (R00897, EC 2.5.1.47). Catalysed by cysteine synthase: cysK_1 (NCTC13098_01852), cysK_3 (NCTC13098_05772).

C10-C20 isoprenoid biosynthesis, bacteria (module M00364, complete in this genome):
Step 1: Dimethylallyl diphosphate + Isopentenyl diphosphate <=> Geranyl diphosphate. Dimethylallyl diphosphate + Isopentenyl diphosphate <=> Diphosphate + Geranyl diphosphate (R01658, EC 2.5.1.1). Catalysed by farnesyl diphosphate synthase: ispA (NCTC13098_05816).
Step 2: Geranyl diphosphate + Isopentenyl diphosphate <=> trans,trans-Farnesyl diphosphate. Geranyl diphosphate + Isopentenyl diphosphate <=> Diphosphate + trans,trans-Farnesyl diphosphate (R02003, EC 2.5.1.10). Catalysed by farnesyl diphosphate synthase: ispA.
Step 3: trans,trans-Farnesyl diphosphate + Isopentenyl diphosphate <=> Geranylgeranyl diphosphate. Reaction R02061. No gene is listed for this step.

Phosphate acetyltransferase-acetate kinase pathway, acetyl-CoA => acetate (module M00579, complete in this genome):
Step 1: Acetyl-CoA <=> Acetyl phosphate. Acetyl-CoA + Orthophosphate <=> CoA + Acetyl phosphate (R00230, EC 2.3.1.8). Catalysed by phosphate acetyltransferase: pta (NCTC13098_01972); putative phosphotransacetylase: pduL_2 (NCTC13098_04246).
Step 2: Acetyl phosphate <=> Acetate. ATP + Acetate <=> ADP + Acetyl phosphate (R00315, EC 2.7.2.1). Catalysed by acetate kinase: ackA (NCTC13098_01973).

Glycogen degradation, glycogen => glucose-6P (module M00855, complete in this genome):
Step 1: Starch <=> D-Glucose 1-phosphate. Starch + Orthophosphate <=> Amylose + D-Glucose 1-phosphate (R02111, EC 2.4.1.1). Catalysed by glycogen phosphorylase: malP_1 (NCTC13098_00409), malP_4 (NCTC13098_00422), malP_5 (NCTC13098_03679); 4-alpha-glucanotransferase: malQ (NCTC13098_00424); pullulanase: pulA (NCTC13098_06109); glycogen debranching enzyme: glgX_1 (NCTC13098_00403).
Step 2: D-Glucose 1-phosphate <=> D-Glucose 6-phosphate (R08639, EC 5.4.2.2). Catalysed by phosphoglucomutase: pgm (NCTC13098_05313).

Proline degradation, proline => glutamate (module M00970, complete in this genome):
Step 1: L-Proline <=> (S)-1-Pyrroline-5-carboxylate. L-Proline + Quinone <=> (S)-1-Pyrroline-5-carboxylate + Hydroquinone (R01253, EC 1.5.5.2). Catalysed by RHH-type transcriptional regulator, proline utilization regulon repressor / proline dehydrogenase / delta 1-pyrroline-5-carboxylate dehydrogenase: putA_2 (NCTC13098_04739).
Step 2: (S)-1-Pyrroline-5-carboxylate <=> L-Glutamate 5-semialdehyde. L-Glutamate 5-semialdehyde <=> (S)-1-Pyrroline-5-carboxylate + H2O (R03314). Non-enzymatic.
Step 3: L-Glutamate 5-semialdehyde <=> L-Glutamate. L-Glutamate 5-semialdehyde + NADP+ + H2O <=> L-Glutamate + NADPH + H+ (R13148, EC 1.2.1.88). Catalysed by RHH-type transcriptional regulator, proline utilization regulon repressor / proline dehydrogenase / delta 1-pyrroline-5-carboxylate dehydrogenase: putA_2.

UDP-ManNAcA biosynthesis, UDP-GlcNAc => UDP-ManNAcA (module M01014, complete in this genome):
Step 1: UDP-N-acetyl-alpha-D-glucosamine <=> UDP-N-acetyl-D-mannosamine (R00420, EC 5.1.3.14). Catalysed by UDP-N-acetylglucosamine 2-epimerase (non-hydrolysing): wecB (NCTC13098_07039).
Step 2: UDP-N-acetyl-D-mannosamine <=> UDP-N-acetyl-D-mannosaminouronate. UDP-N-acetyl-D-mannosamine + 2 NAD+ + H2O <=> UDP-N-acetyl-D-mannosaminouronate + 2 NADH + 2 H+ (R03317, EC 1.1.1.336). Catalysed by UDP-N-acetyl-D-mannosaminuronic acid dehydrogenase: ywqF (NCTC13098_07038).

Reductive pentose phosphate cycle (Calvin cycle) (module M00165, partly present):
Step 1: CO2 + D-Ribulose 1,5-bisphosphate <=> 3-Phospho-D-glycerate. Reaction R00024. No gene is listed for this step.
Step 2: 3-Phospho-D-glycerate <=> 3-Phospho-D-glyceroyl phosphate. Reaction R01512 (pgk), as in step 7 of module M00001.
Step 3: 3-Phospho-D-glyceroyl phosphate <=> D-Glyceraldehyde 3-phosphate. Reaction R01061 (gap_1, gap_3, gapA_2), as in step 6 of module M00001.
Step 4: D-Glyceraldehyde 3-phosphate <=> Glycerone phosphate. Reaction R01015 (tpiA_1), as in step 5 of module M00001.
Step 5: D-Glyceraldehyde 3-phosphate + Glycerone phosphate <=> D-Fructose 1,6-bisphosphate. Reaction R01068 (fbaA, fba, fbaB_1), as in step 4 of module M00001.
Step 6: D-Fructose 1,6-bisphosphate <=> D-Fructose 6-phosphate. Reaction R00762 (glpX, fbp), as in step 8 of module M00003.
Step 7: D-Fructose 6-phosphate + D-Glyceraldehyde 3-phosphate <=> D-Erythrose 4-phosphate + D-Xylulose 5-phosphate. Reaction R01067 (tktA_1, tktA_2, tktA_3, tktB_1, tktA_4, dxs_1, tktA_5, tktB_2, dxs_2, dxs_3, tkt), as in step 8 of module M00004.
Step 8: D-Erythrose 4-phosphate + Glycerone phosphate <=> Sedoheptulose 1,7-bisphosphate. Sedoheptulose 1,7-bisphosphate <=> Glycerone phosphate + D-Erythrose 4-phosphate (R01829, EC 4.1.2.13). Catalysed by fructose-bisphosphate aldolase, class II: fbaA, fba; fructose-bisphosphate aldolase, class I: fbaB_1.
Step 9: From the product of step 7: D-Erythrose 4-phosphate + D-Fructose 6-phosphate <=> Sedoheptulose 7-phosphate + D-Glyceraldehyde 3-phosphate. Reaction R08575 (talA_1, talA_2, talB_2), as in step 7 of module M00004.
Step 10: From the product of step 8: Sedoheptulose 1,7-bisphosphate <=> Sedoheptulose 7-phosphate. Reaction R01845. No gene is listed for this step.
Step 11: Sedoheptulose 7-phosphate + D-Glyceraldehyde 3-phosphate <=> D-Ribose 5-phosphate + D-Xylulose 5-phosphate. Reaction R01641 (tktA_1, tktA_2, tktA_3, tktB_1, tktA_4, dxs_1, tktA_5, tktB_2, dxs_2, dxs_3, tkt), as in step 6 of module M00004.
Step 12: D-Ribose 5-phosphate <=> D-Ribulose 5-phosphate. Reaction R01056 (rpiA, rpiB), as in step 5 of module M00004.
Step 13: From the product of step 11: D-Xylulose 5-phosphate <=> D-Ribulose 5-phosphate. Reaction R01529 (rpe), as in step 4 of module M00004.
Step 14: D-Ribulose 5-phosphate <=> D-Ribulose 1,5-bisphosphate. ATP + D-Ribulose 5-phosphate <=> ADP + D-Ribulose 1,5-bisphosphate (R01523, EC 2.7.1.19). Catalysed by phosphoribulokinase: cfxP (NCTC13098_00478).

De novo purine biosynthesis, PRPP + glutamine => IMP (module M00048, partly present):
Step 1: 5-Phospho-alpha-D-ribose 1-diphosphate + L-Glutamine <=> 5-Phosphoribosylamine. 5-Phosphoribosylamine + Diphosphate + L-Glutamate <=> L-Glutamine + 5-Phospho-alpha-D-ribose 1-diphosphate + H2O (R01072, EC 2.4.2.14). Catalysed by amidophosphoribosyltransferase: purF (NCTC13098_01943).
Step 2: 5-Phosphoribosylamine <=> 5'-Phosphoribosylglycinamide. ATP + 5-Phosphoribosylamine + Glycine <=> ADP + Orthophosphate + 5'-Phosphoribosylglycinamide (R04144, EC 6.3.4.13). Catalysed by phosphoribosylamine---glycine ligase: purD_1 (NCTC13098_06923).
Step 3: 5'-Phosphoribosylglycinamide <=> 5'-Phosphoribosyl-N-formylglycinamide. 10-Formyltetrahydrofolate + 5'-Phosphoribosylglycinamide <=> Tetrahydrofolate + 5'-Phosphoribosyl-N-formylglycinamide (R04325, EC 2.1.2.2). Catalysed by phosphoribosylglycinamide formyltransferase 1: purN_1 (NCTC13098_01785). Alternatively: Formate + ATP + 5'-Phosphoribosylglycinamide <=> ADP + Orthophosphate + 5'-Phosphoribosyl-N-formylglycinamide (R06974, EC 6.3.1.21). Catalysed by phosphoribosylglycinamide formyltransferase 2: purT (NCTC13098_02741).
Step 4: 5'-Phosphoribosyl-N-formylglycinamide <=> 2-(Formamido)-N1-(5'-phosphoribosyl)acetamidine. Reaction R04463. No gene is listed for this step.
Step 5: 2-(Formamido)-N1-(5'-phosphoribosyl)acetamidine <=> Aminoimidazole ribotide. ATP + 2-(Formamido)-N1-(5'-phosphoribosyl)acetamidine <=> ADP + Orthophosphate + Aminoimidazole ribotide (R04208, EC 6.3.3.1). Catalysed by phosphoribosylformylglycinamidine cyclo-ligase: purM_2 (NCTC13098_01788).
Step 6: Aminoimidazole ribotide <=> 5-Carboxyamino-1-(5-phospho-D-ribosyl)imidazole. ATP + Aminoimidazole ribotide + HCO3- <=> ADP + Orthophosphate + 5-Carboxyamino-1-(5-phospho-D-ribosyl)imidazole (R07404, EC 6.3.4.18). Catalysed by 5-(carboxyamino)imidazole ribonucleotide synthase: purK_2 (NCTC13098_05677).
Step 7: 5-Carboxyamino-1-(5-phospho-D-ribosyl)imidazole <=> 1-(5-Phospho-D-ribosyl)-5-amino-4-imidazolecarboxylate (R07405, EC 5.4.99.18). Catalysed by 5-(carboxyamino)imidazole ribonucleotide mutase: purE (NCTC13098_05675).
Step 8: 1-(5-Phospho-D-ribosyl)-5-amino-4-imidazolecarboxylate <=> 1-(5'-Phosphoribosyl)-5-amino-4-(N-succinocarboxamide)-imidazole. ATP + 1-(5-Phospho-D-ribosyl)-5-amino-4-imidazolecarboxylate + L-Aspartate <=> ADP + Orthophosphate + 1-(5'-Phosphoribosyl)-5-amino-4-(N-succinocarboxamide)-imidazole (R04591, EC 6.3.2.6). Catalysed by phosphoribosylaminoimidazole-succinocarboxamide synthase: purC (NCTC13098_01812).
Step 9: 1-(5'-Phosphoribosyl)-5-amino-4-(N-succinocarboxamide)-imidazole <=> 1-(5'-Phosphoribosyl)-5-amino-4-imidazolecarboxamide. 1-(5'-Phosphoribosyl)-5-amino-4-(N-succinocarboxamide)-imidazole <=> Fumarate + 1-(5'-Phosphoribosyl)-5-amino-4-imidazolecarboxamide (R04559, EC 4.3.2.2). Catalysed by adenylosuccinate lyase: purB_2.
Step 10: 1-(5'-Phosphoribosyl)-5-amino-4-imidazolecarboxamide <=> 1-(5'-Phosphoribosyl)-5-formamido-4-imidazolecarboxamide. 10-Formyltetrahydrofolate + 1-(5'-Phosphoribosyl)-5-amino-4-imidazolecarboxamide <=> Tetrahydrofolate + 1-(5'-Phosphoribosyl)-5-formamido-4-imidazolecarboxamide (R04560, EC 2.1.2.3). Catalysed by phosphoribosylaminoimidazolecarboxamide formyltransferase / IMP cyclohydrolase: purH_1 (NCTC13098_06920).
Step 11: 1-(5'-Phosphoribosyl)-5-formamido-4-imidazolecarboxamide <=> IMP. IMP + H2O <=> 1-(5'-Phosphoribosyl)-5-formamido-4-imidazolecarboxamide (R01127, EC 3.5.4.10). Catalysed by phosphoribosylaminoimidazolecarboxamide formyltransferase / IMP cyclohydrolase: purH_1.

Reductive citrate cycle (Arnon-Buchanan cycle) (module M00173, partly present):
Step 1: Acetyl-CoA <=> Pyruvate. Reaction R01196 (porA_1), as in the alternative to steps 1-3 of module M00307. Alternatively: Reaction R10866 (porA_1), as in the alternative to steps 1-3 of module M00307.
Step 2: Pyruvate <=> Phosphoenolpyruvate. ATP + Pyruvate + H2O <=> AMP + Phosphoenolpyruvate + Orthophosphate (R00199, EC 2.7.9.2). Catalysed by pyruvate, water dikinase: ppsA (NCTC13098_03076).
Step 3: Phosphoenolpyruvate <=> Oxaloacetate. Orthophosphate + Oxaloacetate <=> H2O + Phosphoenolpyruvate + CO2 (R00345, EC 4.1.1.31). Catalysed by phosphoenolpyruvate carboxylase: ppc (NCTC13098_07088).
Step 4: Oxaloacetate <=> (S)-Malate. Reaction R00342 (mdh), as in step 10 of module M00009.
Step 5: (S)-Malate <=> Fumarate. Reaction R01082 (NCTC13098_03099, fumA, fumB, fumC_1), as in step 9 of module M00009.
Step 6: Fumarate <=> Succinate. Reaction R02164 (sdhA, sdhC, sdhD, frdA, frdB, frdC, frdD), as in step 8 of module M00009.
Step 7: Succinate <=> Succinyl-CoA. Reaction R00405 (sucD_2, sucC), as in step 7 of module M00009.
Step 8: Succinyl-CoA <=> 2-Oxoglutarate. Reaction R01197. No gene is listed for this step.
Step 9: 2-Oxoglutarate <=> Isocitrate. Reaction R00267 (icd), as in step 3 of module M00009.
Step 10: Isocitrate <=> cis-Aconitate. Reaction R01900 (acnB, acnA), as in step 2 of module M00009.
Step 11: cis-Aconitate <=> Citrate. Reaction R01325 (acnB, acnA), as in step 2 of module M00009.
Step 12: Citrate <=> (3S)-Citryl-CoA. Reaction R01322. No gene is listed for this step.
